Reactions with no subsystem in Komagataella phaffii GS115 (part 15 of 128)
Subsystem of modelPP_SOD (edkerk/pcSecYeastSpecies), a genome-scale metabolic model of Komagataella phaffii GS115. It holds 18082 reactions and 849 genes.

2478. PAS_c034_0037_M8_COPII_TransM_ERGL1B_sec_Sec12p_Sar1p_Shl23p_Lst1p_Bet1p_Bos1p_complex Pre budding complex forming for soluble proteins (PAS_c034_0037_COPII_TransM_ERGL1B_sec_Sec12p_Sar1p_Shl23p_Lst1p_Bet1p_Bos1p_complex)
   H2O + GTP + PAS_c034_0037_M8 → Phosphate + H+ + GDP + PAS_c034_0037_M8_COP_coated  (endoplasmic reticulum)

2479. PAS c034 0037 M9 ERAD misfold sec Kar2p complex (PAS_c034_0037_misfold_ERAD_sec_Kar2p_complex)
   10 ATP + 10 H2O + PAS_c034_0037_M9 → 10 ADP + 10 Phosphate + 10 H+ + PAS_c034_0037_M9_misf  (endoplasmic reticulum)

2480. PAS c034 0037 M9 ERAD2B (PAS_c034_0037_ERAD2B)
   PAS_c034_0037_M9_misf → PAS_c034_0037_M9_misf_G1  (endoplasmic reticulum)

2481. PAS_c034_0037_M9_ER demanosylation_s_ERAD3A_sec_Mns1p_complex (PAS_c034_0037_ERAD3A_sec_Mns1p_complex)
   2 H2O + PAS_c034_0037_M9_misf_G1 → 2 D-Mannose + PAS_c034_0037_M9_misf_G2  (endoplasmic reticulum)

2482. PAS_c034_0037_M9_ERNG_FL_NG_Htm1p_Pdi1P complex ER demanosylation (PAS_c034_0037_ERAD4A_sec_Mnl1p_Pdi1p_complex)
   2 H2O + PAS_c034_0037_M9_misf_G2 → 2 D-Mannose + PAS_c034_0037_M9_misf_G3  (endoplasmic reticulum)

2483. PAS c034 0037 M9 GPImisfoldII (PAS_c034_0037_ERAD5B)
   PAS_c034_0037_M9_misf_G3 → PAS_c034_0037_M9_misf_G4  (endoplasmic reticulum)

2484. PAS c034 0037 M9 sec Ubc6p Ubc7p Hrd1p Hrd3p Der1p complex (PAS_c034_0037_ERADM_sec_Ubc6p_Ubc7p_Hrd1p_Hrd3p_Der1p_complex)
   PAS_c034_0037_M9_misf_G4 → PAS_c034_0037_M9_misf_G5  (endoplasmic reticulum)

2485. PAS c034 0037 M9 ERADM2 sec Ubc6p Ubc7p Doa10p complex (PAS_c034_0037_ERADM2_sec_Ubc6p_Ubc7p_Doa10p_complex)
   PAS_c034_0037_M9_misf_G4 → PAS_c034_0037_M9_misf_G5  (endoplasmic reticulum)

2486. PAS c034 0037 M9 cycle accumulation (PAS_c034_0037_cycle_accumulation)
   PAS_c034_0037_M9_misf → PAS_c034_0037_M9_misf2  (endoplasmic reticulum)

2487. PAS c034 0037 M9 cycle accumulation sec acc kar2p complex (PAS_c034_0037_cycle_accumulation_sec_acc_Kar2p_complex)
   100 ATP + 100 H2O + PAS_c034_0037_M9_misf2 → 100 ADP + 100 Phosphate + 100 H+ + PAS_c034_0037_M9_misfolding_acc  (endoplasmic reticulum)

2488. PAS_c121_0002_ERNG_NG_OSTC_complex ER N-glycosylation (PAS_c121_0002_ERNG_NG_sec_OSTC_complex)
   (Glc)3(GlcNAc)2(Man)9(PP-Dol)1 + PAS_c121_0002 → Dolichyl phosphate + PAS_c121_0002_G3M9  (endoplasmic reticulum)

2489. PAS_c121_0002_ERNG_FLI_NG_Cwh41p_complex ER Glycan trimming I (PAS_c121_0002_ERNG_FLI_NG_sec_Cwh41p_complex)
   H2O + PAS_c121_0002_G3M9 → D-Glucose + PAS_c121_0002_G2M9  (endoplasmic reticulum)

2490. PAS_c121_0002_ERNG_FLII_NG_Rot2p_complex ER Glycan trimming II (PAS_c121_0002_ERNG_FLII_NG_sec_Rot2p_complex)
   H2O + PAS_c121_0002_G2M9 → D-Glucose + PAS_c121_0002_G1M9  (endoplasmic reticulum)

2491. PAS_c121_0002_ERNG_FLIII_NG_Rot2p_complex ER Glycan trimming III (PAS_c121_0002_ERNG_FLIII_NG_sec_Rot2p_complex)
   H2O + PAS_c121_0002_G1M9 → D-Glucose + PAS_c121_0002_M9  (endoplasmic reticulum)

2492. PAS_c121_0002_ERNG_FLIV_NG_Mns1p_complex ER demanosylation I (PAS_c121_0002_ERNG_FLIV_NG_sec_Mns1p_complex)
   H2O + PAS_c121_0002_M9 → D-Mannose + PAS_c121_0002_M8  (endoplasmic reticulum)

2493. PAS_c121_0002_M8_COPII_TransM_ERGL1B_sec_Sec12p_Sar1p_Sec23p_Sec24p_Bet1p_Bos1p_complex Pre budding complex forming for soluble proteins (PAS_c121_0002_COPII_TransM_ERGL1B_sec_Sec12p_Sar1p_Sec23p_Sec24p_Bet1p_Bos1p_complex)
   H2O + GTP + PAS_c121_0002_M8 → Phosphate + H+ + GDP + PAS_c121_0002_M8_COP_coated  (endoplasmic reticulum)

2494. PAS_c121_0002_M8_COPII_TransM_ERGL1B_sec_Sec12p_Sar1p_Shl23p_Lst1p_Bet1p_Bos1p_complex Pre budding complex forming for soluble proteins (PAS_c121_0002_COPII_TransM_ERGL1B_sec_Sec12p_Sar1p_Shl23p_Lst1p_Bet1p_Bos1p_complex)
   H2O + GTP + PAS_c121_0002_M8 → Phosphate + H+ + GDP + PAS_c121_0002_M8_COP_coated  (endoplasmic reticulum)

2495. PAS c121 0002 M9 ERAD misfold sec Kar2p complex (PAS_c121_0002_misfold_ERAD_sec_Kar2p_complex)
   12 ATP + 12 H2O + PAS_c121_0002_M9 → 12 ADP + 12 Phosphate + 12 H+ + PAS_c121_0002_M9_misf  (endoplasmic reticulum)

2496. PAS c121 0002 M9 ERAD2B (PAS_c121_0002_ERAD2B)
   PAS_c121_0002_M9_misf → PAS_c121_0002_M9_misf_G1  (endoplasmic reticulum)

2497. PAS_c121_0002_M9_ER demanosylation_s_ERAD3A_sec_Mns1p_complex (PAS_c121_0002_ERAD3A_sec_Mns1p_complex)
   H2O + PAS_c121_0002_M9_misf_G1 → D-Mannose + PAS_c121_0002_M9_misf_G2  (endoplasmic reticulum)

2498. PAS_c121_0002_M9_ERNG_FL_NG_Htm1p_Pdi1P complex ER demanosylation (PAS_c121_0002_ERAD4A_sec_Mnl1p_Pdi1p_complex)
   H2O + PAS_c121_0002_M9_misf_G2 → D-Mannose + PAS_c121_0002_M9_misf_G3  (endoplasmic reticulum)

2499. PAS c121 0002 M9 GPImisfoldII (PAS_c121_0002_ERAD5B)
   PAS_c121_0002_M9_misf_G3 → PAS_c121_0002_M9_misf_G4  (endoplasmic reticulum)

2500. PAS c121 0002 M9 sec Ubc6p Ubc7p Hrd1p Hrd3p Der1p complex (PAS_c121_0002_ERADM_sec_Ubc6p_Ubc7p_Hrd1p_Hrd3p_Der1p_complex)
   PAS_c121_0002_M9_misf_G4 → PAS_c121_0002_M9_misf_G5  (endoplasmic reticulum)

2501. PAS c121 0002 M9 ERADM2 sec Ubc6p Ubc7p Doa10p complex (PAS_c121_0002_ERADM2_sec_Ubc6p_Ubc7p_Doa10p_complex)
   PAS_c121_0002_M9_misf_G4 → PAS_c121_0002_M9_misf_G5  (endoplasmic reticulum)

2502. PAS c121 0002 M9 cycle accumulation (PAS_c121_0002_cycle_accumulation)
   PAS_c121_0002_M9_misf → PAS_c121_0002_M9_misf2  (endoplasmic reticulum)

2503. PAS c121 0002 M9 cycle accumulation sec acc kar2p complex (PAS_c121_0002_cycle_accumulation_sec_acc_Kar2p_complex)
   120 ATP + 120 H2O + PAS_c121_0002_M9_misf2 → 120 ADP + 120 Phosphate + 120 H+ + PAS_c121_0002_M9_misfolding_acc  (endoplasmic reticulum)

2504. PAS_chr1-1_0009_ERNG_NG_OSTC_complex ER N-glycosylation (PAS_chr1-1_0009_ERNG_NG_sec_OSTC_complex)
   2 (Glc)3(GlcNAc)2(Man)9(PP-Dol)1 + PAS_chr1-1_0009 → 2 Dolichyl phosphate + PAS_chr1-1_0009_G3M9  (endoplasmic reticulum)

2505. PAS_chr1-1_0009_ERNG_FLI_NG_Cwh41p_complex ER Glycan trimming I (PAS_chr1-1_0009_ERNG_FLI_NG_sec_Cwh41p_complex)
   2 H2O + PAS_chr1-1_0009_G3M9 → 2 D-Glucose + PAS_chr1-1_0009_G2M9  (endoplasmic reticulum)

2506. PAS_chr1-1_0009_ERNG_FLII_NG_Rot2p_complex ER Glycan trimming II (PAS_chr1-1_0009_ERNG_FLII_NG_sec_Rot2p_complex)
   2 H2O + PAS_chr1-1_0009_G2M9 → 2 D-Glucose + PAS_chr1-1_0009_G1M9  (endoplasmic reticulum)

2507. PAS_chr1-1_0009_ERNG_FLIII_NG_Rot2p_complex ER Glycan trimming III (PAS_chr1-1_0009_ERNG_FLIII_NG_sec_Rot2p_complex)
   2 H2O + PAS_chr1-1_0009_G1M9 → 2 D-Glucose + PAS_chr1-1_0009_M9  (endoplasmic reticulum)

2508. PAS_chr1-1_0009_ERNG_FLIV_NG_Mns1p_complex ER demanosylation I (PAS_chr1-1_0009_ERNG_FLIV_NG_sec_Mns1p_complex)
   2 H2O + PAS_chr1-1_0009_M9 → 2 D-Mannose + PAS_chr1-1_0009_M8  (endoplasmic reticulum)

2509. PAS_chr1-1_0009_M8_COPII_TransM_ERGL1B_sec_Sec12p_Sar1p_Sec23p_Sec24p_Bet1p_Bos1p_complex Pre budding complex forming for soluble proteins (PAS_chr1-1_0009_COPII_TransM_ERGL1B_sec_Sec12p_Sar1p_Sec23p_Sec24p_Bet1p_Bos1p_complex)
   H2O + GTP + PAS_chr1-1_0009_M8 → Phosphate + H+ + GDP + PAS_chr1-1_0009_M8_COP_coated  (endoplasmic reticulum)

2510. PAS_chr1-1_0009_M8_COPII_TransM_ERGL1B_sec_Sec12p_Sar1p_Shl23p_Lst1p_Bet1p_Bos1p_complex Pre budding complex forming for soluble proteins (PAS_chr1-1_0009_COPII_TransM_ERGL1B_sec_Sec12p_Sar1p_Shl23p_Lst1p_Bet1p_Bos1p_complex)
   H2O + GTP + PAS_chr1-1_0009_M8 → Phosphate + H+ + GDP + PAS_chr1-1_0009_M8_COP_coated  (endoplasmic reticulum)

2511. PAS chr1-1 0009 M9 ERAD misfold sec Kar2p complex (PAS_chr1-1_0009_misfold_ERAD_sec_Kar2p_complex)
   37 ATP + 37 H2O + PAS_chr1-1_0009_M9 → 37 ADP + 37 Phosphate + 37 H+ + PAS_chr1-1_0009_M9_misf  (endoplasmic reticulum)

2512. PAS chr1-1 0009 M9 ERAD2B (PAS_chr1-1_0009_ERAD2B)
   PAS_chr1-1_0009_M9_misf → PAS_chr1-1_0009_M9_misf_G1  (endoplasmic reticulum)

2513. PAS_chr1-1_0009_M9_ER demanosylation_s_ERAD3A_sec_Mns1p_complex (PAS_chr1-1_0009_ERAD3A_sec_Mns1p_complex)
   2 H2O + PAS_chr1-1_0009_M9_misf_G1 → 2 D-Mannose + PAS_chr1-1_0009_M9_misf_G2  (endoplasmic reticulum)

2514. PAS_chr1-1_0009_M9_ERNG_FL_NG_Htm1p_Pdi1P complex ER demanosylation (PAS_chr1-1_0009_ERAD4A_sec_Mnl1p_Pdi1p_complex)
   2 H2O + PAS_chr1-1_0009_M9_misf_G2 → 2 D-Mannose + PAS_chr1-1_0009_M9_misf_G3  (endoplasmic reticulum)

2515. PAS chr1-1 0009 M9 GPImisfoldII (PAS_chr1-1_0009_ERAD5B)
   PAS_chr1-1_0009_M9_misf_G3 → PAS_chr1-1_0009_M9_misf_G4  (endoplasmic reticulum)

2516. PAS chr1-1 0009 M9 sec Ubc6p Ubc7p Hrd1p Hrd3p Der1p complex (PAS_chr1-1_0009_ERADM_sec_Ubc6p_Ubc7p_Hrd1p_Hrd3p_Der1p_complex)
   PAS_chr1-1_0009_M9_misf_G4 → PAS_chr1-1_0009_M9_misf_G5  (endoplasmic reticulum)

2517. PAS chr1-1 0009 M9 ERADM2 sec Ubc6p Ubc7p Doa10p complex (PAS_chr1-1_0009_ERADM2_sec_Ubc6p_Ubc7p_Doa10p_complex)
   PAS_chr1-1_0009_M9_misf_G4 → PAS_chr1-1_0009_M9_misf_G5  (endoplasmic reticulum)

2518. PAS chr1-1 0009 M9 cycle accumulation (PAS_chr1-1_0009_cycle_accumulation)
   PAS_chr1-1_0009_M9_misf → PAS_chr1-1_0009_M9_misf2  (endoplasmic reticulum)

2519. PAS chr1-1 0009 M9 cycle accumulation sec acc kar2p complex (PAS_chr1-1_0009_cycle_accumulation_sec_acc_Kar2p_complex)
   370 ATP + 370 H2O + PAS_chr1-1_0009_M9_misf2 → 370 ADP + 370 Phosphate + 370 H+ + PAS_chr1-1_0009_M9_misfolding_acc  (endoplasmic reticulum)

2520. PAS_chr1-1_0030_ERNG_NG_OSTC_complex ER N-glycosylation (PAS_chr1-1_0030_ERNG_NG_sec_OSTC_complex)
   (Glc)3(GlcNAc)2(Man)9(PP-Dol)1 + PAS_chr1-1_0030 → Dolichyl phosphate + PAS_chr1-1_0030_G3M9  (endoplasmic reticulum)

2521. PAS_chr1-1_0030_ERNG_FLI_NG_Cwh41p_complex ER Glycan trimming I (PAS_chr1-1_0030_ERNG_FLI_NG_sec_Cwh41p_complex)
   H2O + PAS_chr1-1_0030_G3M9 → D-Glucose + PAS_chr1-1_0030_G2M9  (endoplasmic reticulum)

2522. PAS_chr1-1_0030_ERNG_FLII_NG_Rot2p_complex ER Glycan trimming II (PAS_chr1-1_0030_ERNG_FLII_NG_sec_Rot2p_complex)
   H2O + PAS_chr1-1_0030_G2M9 → D-Glucose + PAS_chr1-1_0030_G1M9  (endoplasmic reticulum)

2523. PAS_chr1-1_0030_ERNG_FLIII_NG_Rot2p_complex ER Glycan trimming III (PAS_chr1-1_0030_ERNG_FLIII_NG_sec_Rot2p_complex)
   H2O + PAS_chr1-1_0030_G1M9 → D-Glucose + PAS_chr1-1_0030_M9  (endoplasmic reticulum)

2524. PAS_chr1-1_0030_ERNG_FLIV_NG_Mns1p_complex ER demanosylation I (PAS_chr1-1_0030_ERNG_FLIV_NG_sec_Mns1p_complex)
   H2O + PAS_chr1-1_0030_M9 → D-Mannose + PAS_chr1-1_0030_M8  (endoplasmic reticulum)

2525. PAS_chr1-1_0030_M8_COPII_TransM_ERGL1B_sec_Sec12p_Sar1p_Sec23p_Sec24p_Bet1p_Bos1p_complex Pre budding complex forming for soluble proteins (PAS_chr1-1_0030_COPII_TransM_ERGL1B_sec_Sec12p_Sar1p_Sec23p_Sec24p_Bet1p_Bos1p_complex)
   H2O + GTP + PAS_chr1-1_0030_M8 → Phosphate + H+ + GDP + PAS_chr1-1_0030_M8_COP_coated  (endoplasmic reticulum)

2526. PAS_chr1-1_0030_M8_COPII_TransM_ERGL1B_sec_Sec12p_Sar1p_Shl23p_Lst1p_Bet1p_Bos1p_complex Pre budding complex forming for soluble proteins (PAS_chr1-1_0030_COPII_TransM_ERGL1B_sec_Sec12p_Sar1p_Shl23p_Lst1p_Bet1p_Bos1p_complex)
   H2O + GTP + PAS_chr1-1_0030_M8 → Phosphate + H+ + GDP + PAS_chr1-1_0030_M8_COP_coated  (endoplasmic reticulum)

2527. PAS chr1-1 0030 M9 ERAD misfold sec Kar2p complex (PAS_chr1-1_0030_misfold_ERAD_sec_Kar2p_complex)
   15 ATP + 15 H2O + PAS_chr1-1_0030_M9 → 15 ADP + 15 Phosphate + 15 H+ + PAS_chr1-1_0030_M9_misf  (endoplasmic reticulum)

2528. PAS chr1-1 0030 M9 ERAD2B (PAS_chr1-1_0030_ERAD2B)
   PAS_chr1-1_0030_M9_misf → PAS_chr1-1_0030_M9_misf_G1  (endoplasmic reticulum)

2529. PAS_chr1-1_0030_M9_ER demanosylation_s_ERAD3A_sec_Mns1p_complex (PAS_chr1-1_0030_ERAD3A_sec_Mns1p_complex)
   H2O + PAS_chr1-1_0030_M9_misf_G1 → D-Mannose + PAS_chr1-1_0030_M9_misf_G2  (endoplasmic reticulum)

2530. PAS_chr1-1_0030_M9_ERNG_FL_NG_Htm1p_Pdi1P complex ER demanosylation (PAS_chr1-1_0030_ERAD4A_sec_Mnl1p_Pdi1p_complex)
   H2O + PAS_chr1-1_0030_M9_misf_G2 → D-Mannose + PAS_chr1-1_0030_M9_misf_G3  (endoplasmic reticulum)

2531. PAS chr1-1 0030 M9 GPImisfoldII (PAS_chr1-1_0030_ERAD5B)
   PAS_chr1-1_0030_M9_misf_G3 → PAS_chr1-1_0030_M9_misf_G4  (endoplasmic reticulum)

2532. PAS_chr1-1_0030_M9_Survaliancecplx formation of misfoled protein_Yos9p_Hrd3p_Hrd1p_Usa1p_Der1p (PAS_chr1-1_0030_ERADL_sec_Ubc6p_Ubc7p_Yos9p_Hrd1p_Hrd3p_Der1p_Usa1p_complex)
   PAS_chr1-1_0030_M9_misf_G4 → PAS_chr1-1_0030_M9_misf_G5  (endoplasmic reticulum)

2533. PAS chr1-1 0030 M9 cycle accumulation (PAS_chr1-1_0030_cycle_accumulation)
   PAS_chr1-1_0030_M9_misf → PAS_chr1-1_0030_M9_misf2  (endoplasmic reticulum)

2534. PAS chr1-1 0030 M9 cycle accumulation sec acc kar2p complex (PAS_chr1-1_0030_cycle_accumulation_sec_acc_Kar2p_complex)
   150 ATP + 150 H2O + PAS_chr1-1_0030_M9_misf2 → 150 ADP + 150 Phosphate + 150 H+ + PAS_chr1-1_0030_M9_misfolding_acc  (endoplasmic reticulum)

2535. PAS_chr1-1_0044_OG_M1_ERNG_NG_OSTC_complex ER N-glycosylation (PAS_chr1-1_0044_ERNG_NG_sec_OSTC_complex)
   (Glc)3(GlcNAc)2(Man)9(PP-Dol)1 + PAS_chr1-1_0044_OG_M1 → Dolichyl phosphate + PAS_chr1-1_0044_OG_M1_G3M9  (endoplasmic reticulum)

2536. PAS_chr1-1_0044_OG_M1_ERNG_FLI_NG_Cwh41p_complex ER Glycan trimming I (PAS_chr1-1_0044_ERNG_FLI_NG_sec_Cwh41p_complex)
   H2O + PAS_chr1-1_0044_OG_M1_G3M9 → D-Glucose + PAS_chr1-1_0044_OG_M1_G2M9  (endoplasmic reticulum)

2537. PAS_chr1-1_0044_OG_M1_ERNG_FLII_NG_Rot2p_complex ER Glycan trimming II (PAS_chr1-1_0044_ERNG_FLII_NG_sec_Rot2p_complex)
   H2O + PAS_chr1-1_0044_OG_M1_G2M9 → D-Glucose + PAS_chr1-1_0044_OG_M1_G1M9  (endoplasmic reticulum)

2538. PAS_chr1-1_0044_OG_M1_ERNG_FLIII_NG_Rot2p_complex ER Glycan trimming III (PAS_chr1-1_0044_ERNG_FLIII_NG_sec_Rot2p_complex)
   H2O + PAS_chr1-1_0044_OG_M1_G1M9 → D-Glucose + PAS_chr1-1_0044_OG_M1_M9  (endoplasmic reticulum)

2539. PAS_chr1-1_0044_OG_M1_ERNG_FLIV_NG_Mns1p_complex ER demanosylation I (PAS_chr1-1_0044_ERNG_FLIV_NG_sec_Mns1p_complex)
   H2O + PAS_chr1-1_0044_OG_M1_M9 → D-Mannose + PAS_chr1-1_0044_OG_M1_M8  (endoplasmic reticulum)

2540. PAS_chr1-1_0044_OG_M1_M8_COPII_TransM_ERGL1B_sec_Sec12p_Sar1p_Sec23p_Sec24p_Bet1p_Bos1p_complex Pre budding complex forming for soluble proteins (PAS_chr1-1_0044_COPII_TransM_ERGL1B_sec_Sec12p_Sar1p_Sec23p_Sec24p_Bet1p_Bos1p_complex)
   H2O + GTP + PAS_chr1-1_0044_OG_M1_M8 → Phosphate + H+ + GDP + PAS_chr1-1_0044_OG_M1_M8_COP_coated  (endoplasmic reticulum)

2541. PAS_chr1-1_0044_OG_M1_M8_COPII_TransM_ERGL1B_sec_Sec12p_Sar1p_Shl23p_Lst1p_Bet1p_Bos1p_complex Pre budding complex forming for soluble proteins (PAS_chr1-1_0044_COPII_TransM_ERGL1B_sec_Sec12p_Sar1p_Shl23p_Lst1p_Bet1p_Bos1p_complex)
   H2O + GTP + PAS_chr1-1_0044_OG_M1_M8 → Phosphate + H+ + GDP + PAS_chr1-1_0044_OG_M1_M8_COP_coated  (endoplasmic reticulum)

2542. PAS chr1-1 0044 OG M1 M9 ERAD misfold sec Kar2p complex (PAS_chr1-1_0044_misfold_ERAD_sec_Kar2p_complex)
   8 ATP + 8 H2O + PAS_chr1-1_0044_OG_M1_M9 → 8 ADP + 8 Phosphate + 8 H+ + PAS_chr1-1_0044_OG_M1_M9_misf  (endoplasmic reticulum)

2543. PAS chr1-1 0044 OG M1 M9 ERAD2B (PAS_chr1-1_0044_ERAD2B)
   PAS_chr1-1_0044_OG_M1_M9_misf → PAS_chr1-1_0044_OG_M1_M9_misf_G1  (endoplasmic reticulum)

2544. PAS_chr1-1_0044_OG_M1_M9_ER demanosylation_s_ERAD3A_sec_Mns1p_complex (PAS_chr1-1_0044_ERAD3A_sec_Mns1p_complex)
   H2O + PAS_chr1-1_0044_OG_M1_M9_misf_G1 → D-Mannose + PAS_chr1-1_0044_OG_M1_M9_misf_G2  (endoplasmic reticulum)

2545. PAS_chr1-1_0044_OG_M1_M9_ERNG_FL_NG_Htm1p_Pdi1P complex ER demanosylation (PAS_chr1-1_0044_ERAD4A_sec_Mnl1p_Pdi1p_complex)
   H2O + PAS_chr1-1_0044_OG_M1_M9_misf_G2 → D-Mannose + PAS_chr1-1_0044_OG_M1_M9_misf_G3  (endoplasmic reticulum)

2546. PAS chr1-1 0044 OG M1 M9 GPImisfoldII (PAS_chr1-1_0044_ERAD5B)
   PAS_chr1-1_0044_OG_M1_M9_misf_G3 → PAS_chr1-1_0044_OG_M1_M9_misf_G4  (endoplasmic reticulum)

2547. PAS chr1-1 0044 OG M1 M9 sec Ubc6p Ubc7p Hrd1p Hrd3p Der1p complex (PAS_chr1-1_0044_ERADM_sec_Ubc6p_Ubc7p_Hrd1p_Hrd3p_Der1p_complex)
   PAS_chr1-1_0044_OG_M1_M9_misf_G4 → PAS_chr1-1_0044_OG_M1_M9_misf_G5  (endoplasmic reticulum)

2548. PAS chr1-1 0044 OG M1 M9 ERADM2 sec Ubc6p Ubc7p Doa10p complex (PAS_chr1-1_0044_ERADM2_sec_Ubc6p_Ubc7p_Doa10p_complex)
   PAS_chr1-1_0044_OG_M1_M9_misf_G4 → PAS_chr1-1_0044_OG_M1_M9_misf_G5  (endoplasmic reticulum)

2549. PAS chr1-1 0044 OG M1 M9 cycle accumulation (PAS_chr1-1_0044_cycle_accumulation)
   PAS_chr1-1_0044_OG_M1_M9_misf → PAS_chr1-1_0044_OG_M1_M9_misf2  (endoplasmic reticulum)

2550. PAS chr1-1 0044 OG M1 M9 cycle accumulation sec acc kar2p complex (PAS_chr1-1_0044_cycle_accumulation_sec_acc_Kar2p_complex)
   80 ATP + 80 H2O + PAS_chr1-1_0044_OG_M1_M9_misf2 → 80 ADP + 80 Phosphate + 80 H+ + PAS_chr1-1_0044_OG_M1_M9_misfolding_acc  (endoplasmic reticulum)

2551. PAS_chr1-1_0069_OG_M1_ERNG_NG_OSTC_complex ER N-glycosylation (PAS_chr1-1_0069_ERNG_NG_sec_OSTC_complex)
   (Glc)3(GlcNAc)2(Man)9(PP-Dol)1 + PAS_chr1-1_0069_OG_M1 → Dolichyl phosphate + PAS_chr1-1_0069_OG_M1_G3M9  (endoplasmic reticulum)

2552. PAS_chr1-1_0069_OG_M1_ERNG_FLI_NG_Cwh41p_complex ER Glycan trimming I (PAS_chr1-1_0069_ERNG_FLI_NG_sec_Cwh41p_complex)
   H2O + PAS_chr1-1_0069_OG_M1_G3M9 → D-Glucose + PAS_chr1-1_0069_OG_M1_G2M9  (endoplasmic reticulum)

2553. PAS_chr1-1_0069_OG_M1_ERNG_FLII_NG_Rot2p_complex ER Glycan trimming II (PAS_chr1-1_0069_ERNG_FLII_NG_sec_Rot2p_complex)
   H2O + PAS_chr1-1_0069_OG_M1_G2M9 → D-Glucose + PAS_chr1-1_0069_OG_M1_G1M9  (endoplasmic reticulum)

2554. PAS_chr1-1_0069_OG_M1_ERNG_FLIII_NG_Rot2p_complex ER Glycan trimming III (PAS_chr1-1_0069_ERNG_FLIII_NG_sec_Rot2p_complex)
   H2O + PAS_chr1-1_0069_OG_M1_G1M9 → D-Glucose + PAS_chr1-1_0069_OG_M1_M9  (endoplasmic reticulum)

2555. PAS_chr1-1_0069_OG_M1_ERNG_FLIV_NG_Mns1p_complex ER demanosylation I (PAS_chr1-1_0069_ERNG_FLIV_NG_sec_Mns1p_complex)
   H2O + PAS_chr1-1_0069_OG_M1_M9 → D-Mannose + PAS_chr1-1_0069_OG_M1_M8  (endoplasmic reticulum)

2556. PAS_chr1-1_0069_OG_M1_M8_COPII_TransM_ERGL1B_sec_Sec12p_Sar1p_Sec23p_Sec24p_Bet1p_Bos1p_complex Pre budding complex forming for soluble proteins (PAS_chr1-1_0069_COPII_TransM_ERGL1B_sec_Sec12p_Sar1p_Sec23p_Sec24p_Bet1p_Bos1p_complex)
   H2O + GTP + PAS_chr1-1_0069_OG_M1_M8 → Phosphate + H+ + GDP + PAS_chr1-1_0069_OG_M1_M8_COP_coated  (endoplasmic reticulum)

2557. PAS_chr1-1_0069_OG_M1_M8_COPII_TransM_ERGL1B_sec_Sec12p_Sar1p_Shl23p_Lst1p_Bet1p_Bos1p_complex Pre budding complex forming for soluble proteins (PAS_chr1-1_0069_COPII_TransM_ERGL1B_sec_Sec12p_Sar1p_Shl23p_Lst1p_Bet1p_Bos1p_complex)
   H2O + GTP + PAS_chr1-1_0069_OG_M1_M8 → Phosphate + H+ + GDP + PAS_chr1-1_0069_OG_M1_M8_COP_coated  (endoplasmic reticulum)

2558. PAS chr1-1 0069 OG M1 M9 ERAD misfold sec Kar2p complex (PAS_chr1-1_0069_misfold_ERAD_sec_Kar2p_complex)
   14 ATP + 14 H2O + PAS_chr1-1_0069_OG_M1_M9 → 14 ADP + 14 Phosphate + 14 H+ + PAS_chr1-1_0069_OG_M1_M9_misf  (endoplasmic reticulum)

2559. PAS chr1-1 0069 OG M1 M9 ERAD2B (PAS_chr1-1_0069_ERAD2B)
   PAS_chr1-1_0069_OG_M1_M9_misf → PAS_chr1-1_0069_OG_M1_M9_misf_G1  (endoplasmic reticulum)

2560. PAS_chr1-1_0069_OG_M1_M9_ER demanosylation_s_ERAD3A_sec_Mns1p_complex (PAS_chr1-1_0069_ERAD3A_sec_Mns1p_complex)
   H2O + PAS_chr1-1_0069_OG_M1_M9_misf_G1 → D-Mannose + PAS_chr1-1_0069_OG_M1_M9_misf_G2  (endoplasmic reticulum)

2561. PAS_chr1-1_0069_OG_M1_M9_ERNG_FL_NG_Htm1p_Pdi1P complex ER demanosylation (PAS_chr1-1_0069_ERAD4A_sec_Mnl1p_Pdi1p_complex)
   H2O + PAS_chr1-1_0069_OG_M1_M9_misf_G2 → D-Mannose + PAS_chr1-1_0069_OG_M1_M9_misf_G3  (endoplasmic reticulum)

2562. PAS chr1-1 0069 OG M1 M9 GPImisfoldII (PAS_chr1-1_0069_ERAD5B)
   PAS_chr1-1_0069_OG_M1_M9_misf_G3 → PAS_chr1-1_0069_OG_M1_M9_misf_G4  (endoplasmic reticulum)

2563. PAS chr1-1 0069 OG M1 M9 sec Ubc6p Ubc7p Hrd1p Hrd3p Der1p complex (PAS_chr1-1_0069_ERADM_sec_Ubc6p_Ubc7p_Hrd1p_Hrd3p_Der1p_complex)
   PAS_chr1-1_0069_OG_M1_M9_misf_G4 → PAS_chr1-1_0069_OG_M1_M9_misf_G5  (endoplasmic reticulum)

2564. PAS chr1-1 0069 OG M1 M9 ERADM2 sec Ubc6p Ubc7p Doa10p complex (PAS_chr1-1_0069_ERADM2_sec_Ubc6p_Ubc7p_Doa10p_complex)
   PAS_chr1-1_0069_OG_M1_M9_misf_G4 → PAS_chr1-1_0069_OG_M1_M9_misf_G5  (endoplasmic reticulum)

2565. PAS chr1-1 0069 OG M1 M9 cycle accumulation (PAS_chr1-1_0069_cycle_accumulation)
   PAS_chr1-1_0069_OG_M1_M9_misf → PAS_chr1-1_0069_OG_M1_M9_misf2  (endoplasmic reticulum)

2566. PAS chr1-1 0069 OG M1 M9 cycle accumulation sec acc kar2p complex (PAS_chr1-1_0069_cycle_accumulation_sec_acc_Kar2p_complex)
   140 ATP + 140 H2O + PAS_chr1-1_0069_OG_M1_M9_misf2 → 140 ADP + 140 Phosphate + 140 H+ + PAS_chr1-1_0069_OG_M1_M9_misfolding_acc  (endoplasmic reticulum)

2567. PAS_chr1-1_0103_OG_M1_ERNG_NG_OSTC_complex ER N-glycosylation (PAS_chr1-1_0103_ERNG_NG_sec_OSTC_complex)
   (Glc)3(GlcNAc)2(Man)9(PP-Dol)1 + PAS_chr1-1_0103_OG_M1 → Dolichyl phosphate + PAS_chr1-1_0103_OG_M1_G3M9  (endoplasmic reticulum)

2568. PAS_chr1-1_0103_OG_M1_ERNG_FLI_NG_Cwh41p_complex ER Glycan trimming I (PAS_chr1-1_0103_ERNG_FLI_NG_sec_Cwh41p_complex)
   H2O + PAS_chr1-1_0103_OG_M1_G3M9 → D-Glucose + PAS_chr1-1_0103_OG_M1_G2M9  (endoplasmic reticulum)

2569. PAS_chr1-1_0103_OG_M1_ERNG_FLII_NG_Rot2p_complex ER Glycan trimming II (PAS_chr1-1_0103_ERNG_FLII_NG_sec_Rot2p_complex)
   H2O + PAS_chr1-1_0103_OG_M1_G2M9 → D-Glucose + PAS_chr1-1_0103_OG_M1_G1M9  (endoplasmic reticulum)

2570. PAS_chr1-1_0103_OG_M1_ERNG_FLIII_NG_Rot2p_complex ER Glycan trimming III (PAS_chr1-1_0103_ERNG_FLIII_NG_sec_Rot2p_complex)
   H2O + PAS_chr1-1_0103_OG_M1_G1M9 → D-Glucose + PAS_chr1-1_0103_OG_M1_M9  (endoplasmic reticulum)

2571. PAS_chr1-1_0103_OG_M1_ERNG_FLIV_NG_Mns1p_complex ER demanosylation I (PAS_chr1-1_0103_ERNG_FLIV_NG_sec_Mns1p_complex)
   H2O + PAS_chr1-1_0103_OG_M1_M9 → D-Mannose + PAS_chr1-1_0103_OG_M1_M8  (endoplasmic reticulum)

2572. PAS_chr1-1_0103_OG_M1_M8_s_COPII_normal_ERGL1A_sec_Sec12p_Sar1p_Sec23p_Sec24p_Erv29p_Bet1p_Bos1p_complex Pre budding complex forming for soluble proteins (PAS_chr1-1_0103_COPII_normal_ERGL1A_sec_Sec12p_Sar1p_Sec23p_Sec24p_Erv29p_Bet1p_Bos1p_complex)
   H2O + GTP + PAS_chr1-1_0103_OG_M1_M8 → Phosphate + H+ + GDP + PAS_chr1-1_0103_OG_M1_M8_COP_coated  (endoplasmic reticulum)

2573. PAS_chr1-1_0103_OG_M1_M8_s_COPII_normal_ERGL1A_sec_Sec12p_Sar1p_Shl23p_Lst1p_Erv29p_Bet1p_Bos1p_complex Pre budding complex forming for soluble proteins (PAS_chr1-1_0103_COPII_normal_ERGL1A_sec_Sec12p_Sar1p_Shl23p_Lst1p_Erv29p_Bet1p_Bos1p_complex)
   H2O + GTP + PAS_chr1-1_0103_OG_M1_M8 → Phosphate + H+ + GDP + PAS_chr1-1_0103_OG_M1_M8_COP_coated  (endoplasmic reticulum)

2574. PAS chr1-1 0103 OG M1 M9 ERAD misfold sec Kar2p complex (PAS_chr1-1_0103_misfold_ERAD_sec_Kar2p_complex)
   8 ATP + 8 H2O + PAS_chr1-1_0103_OG_M1_M9 → 8 ADP + 8 Phosphate + 8 H+ + PAS_chr1-1_0103_OG_M1_M9_misf  (endoplasmic reticulum)

2575. PAS chr1-1 0103 OG M1 M9 ERAD2B (PAS_chr1-1_0103_ERAD2B)
   PAS_chr1-1_0103_OG_M1_M9_misf → PAS_chr1-1_0103_OG_M1_M9_misf_G1  (endoplasmic reticulum)

2576. PAS_chr1-1_0103_OG_M1_M9_ER demanosylation_s_ERAD3A_sec_Mns1p_complex (PAS_chr1-1_0103_ERAD3A_sec_Mns1p_complex)
   H2O + PAS_chr1-1_0103_OG_M1_M9_misf_G1 → D-Mannose + PAS_chr1-1_0103_OG_M1_M9_misf_G2  (endoplasmic reticulum)

2577. PAS_chr1-1_0103_OG_M1_M9_ERNG_FL_NG_Htm1p_Pdi1P complex ER demanosylation (PAS_chr1-1_0103_ERAD4A_sec_Mnl1p_Pdi1p_complex)
   H2O + PAS_chr1-1_0103_OG_M1_M9_misf_G2 → D-Mannose + PAS_chr1-1_0103_OG_M1_M9_misf_G3  (endoplasmic reticulum)

2578. PAS chr1-1 0103 OG M1 M9 GPImisfoldII (PAS_chr1-1_0103_ERAD5B)
   PAS_chr1-1_0103_OG_M1_M9_misf_G3 → PAS_chr1-1_0103_OG_M1_M9_misf_G4  (endoplasmic reticulum)

2579. PAS_chr1-1_0103_OG_M1_M9_Survaliancecplx formation of misfoled protein_Yos9p_Hrd3p_Hrd1p_Usa1p_Der1p (PAS_chr1-1_0103_ERADL_sec_Ubc6p_Ubc7p_Yos9p_Hrd1p_Hrd3p_Der1p_Usa1p_complex)
   PAS_chr1-1_0103_OG_M1_M9_misf_G4 → PAS_chr1-1_0103_OG_M1_M9_misf_G5  (endoplasmic reticulum)

2580. PAS chr1-1 0103 OG M1 M9 cycle accumulation (PAS_chr1-1_0103_cycle_accumulation)
   PAS_chr1-1_0103_OG_M1_M9_misf → PAS_chr1-1_0103_OG_M1_M9_misf2  (endoplasmic reticulum)

2581. PAS chr1-1 0103 OG M1 M9 cycle accumulation sec acc kar2p complex (PAS_chr1-1_0103_cycle_accumulation_sec_acc_Kar2p_complex)
   80 ATP + 80 H2O + PAS_chr1-1_0103_OG_M1_M9_misf2 → 80 ADP + 80 Phosphate + 80 H+ + PAS_chr1-1_0103_OG_M1_M9_misfolding_acc  (endoplasmic reticulum)

2582. PAS_chr1-1_0127_ERNG_NG_OSTC_complex ER N-glycosylation (PAS_chr1-1_0127_ERNG_NG_sec_OSTC_complex)
   (Glc)3(GlcNAc)2(Man)9(PP-Dol)1 + PAS_chr1-1_0127 → Dolichyl phosphate + PAS_chr1-1_0127_G3M9  (endoplasmic reticulum)

2583. PAS_chr1-1_0127_ERNG_FLI_NG_Cwh41p_complex ER Glycan trimming I (PAS_chr1-1_0127_ERNG_FLI_NG_sec_Cwh41p_complex)
   H2O + PAS_chr1-1_0127_G3M9 → D-Glucose + PAS_chr1-1_0127_G2M9  (endoplasmic reticulum)

2584. PAS_chr1-1_0127_ERNG_FLII_NG_Rot2p_complex ER Glycan trimming II (PAS_chr1-1_0127_ERNG_FLII_NG_sec_Rot2p_complex)
   H2O + PAS_chr1-1_0127_G2M9 → D-Glucose + PAS_chr1-1_0127_G1M9  (endoplasmic reticulum)

2585. PAS_chr1-1_0127_ERNG_FLIII_NG_Rot2p_complex ER Glycan trimming III (PAS_chr1-1_0127_ERNG_FLIII_NG_sec_Rot2p_complex)
   H2O + PAS_chr1-1_0127_G1M9 → D-Glucose + PAS_chr1-1_0127_M9  (endoplasmic reticulum)

2586. PAS_chr1-1_0127_ERNG_FLIV_NG_Mns1p_complex ER demanosylation I (PAS_chr1-1_0127_ERNG_FLIV_NG_sec_Mns1p_complex)
   H2O + PAS_chr1-1_0127_M9 → D-Mannose + PAS_chr1-1_0127_M8  (endoplasmic reticulum)

2587. PAS_chr1-1_0127_M8_s_COPII_normal_ERGL1A_sec_Sec12p_Sar1p_Sec23p_Sec24p_Erv29p_Bet1p_Bos1p_complex Pre budding complex forming for soluble proteins (PAS_chr1-1_0127_COPII_normal_ERGL1A_sec_Sec12p_Sar1p_Sec23p_Sec24p_Erv29p_Bet1p_Bos1p_complex)
   H2O + GTP + PAS_chr1-1_0127_M8 → Phosphate + H+ + GDP + PAS_chr1-1_0127_M8_COP_coated  (endoplasmic reticulum)

2588. PAS_chr1-1_0127_M8_s_COPII_normal_ERGL1A_sec_Sec12p_Sar1p_Shl23p_Lst1p_Erv29p_Bet1p_Bos1p_complex Pre budding complex forming for soluble proteins (PAS_chr1-1_0127_COPII_normal_ERGL1A_sec_Sec12p_Sar1p_Shl23p_Lst1p_Erv29p_Bet1p_Bos1p_complex)
   H2O + GTP + PAS_chr1-1_0127_M8 → Phosphate + H+ + GDP + PAS_chr1-1_0127_M8_COP_coated  (endoplasmic reticulum)

2589. PAS chr1-1 0127 M9 ERAD misfold sec Kar2p complex (PAS_chr1-1_0127_misfold_ERAD_sec_Kar2p_complex)
   10 ATP + 10 H2O + PAS_chr1-1_0127_M9 → 10 ADP + 10 Phosphate + 10 H+ + PAS_chr1-1_0127_M9_misf  (endoplasmic reticulum)

2590. PAS chr1-1 0127 M9 ERAD2B (PAS_chr1-1_0127_ERAD2B)
   PAS_chr1-1_0127_M9_misf → PAS_chr1-1_0127_M9_misf_G1  (endoplasmic reticulum)

2591. PAS_chr1-1_0127_M9_ER demanosylation_s_ERAD3A_sec_Mns1p_complex (PAS_chr1-1_0127_ERAD3A_sec_Mns1p_complex)
   H2O + PAS_chr1-1_0127_M9_misf_G1 → D-Mannose + PAS_chr1-1_0127_M9_misf_G2  (endoplasmic reticulum)

2592. PAS_chr1-1_0127_M9_ERNG_FL_NG_Htm1p_Pdi1P complex ER demanosylation (PAS_chr1-1_0127_ERAD4A_sec_Mnl1p_Pdi1p_complex)
   H2O + PAS_chr1-1_0127_M9_misf_G2 → D-Mannose + PAS_chr1-1_0127_M9_misf_G3  (endoplasmic reticulum)

2593. PAS chr1-1 0127 M9 GPImisfoldII (PAS_chr1-1_0127_ERAD5B)
   PAS_chr1-1_0127_M9_misf_G3 → PAS_chr1-1_0127_M9_misf_G4  (endoplasmic reticulum)

2594. PAS_chr1-1_0127_M9_Survaliancecplx formation of misfoled protein_Yos9p_Hrd3p_Hrd1p_Usa1p_Der1p (PAS_chr1-1_0127_ERADL_sec_Ubc6p_Ubc7p_Yos9p_Hrd1p_Hrd3p_Der1p_Usa1p_complex)
   PAS_chr1-1_0127_M9_misf_G4 → PAS_chr1-1_0127_M9_misf_G5  (endoplasmic reticulum)

2595. PAS chr1-1 0127 M9 cycle accumulation (PAS_chr1-1_0127_cycle_accumulation)
   PAS_chr1-1_0127_M9_misf → PAS_chr1-1_0127_M9_misf2  (endoplasmic reticulum)

2596. PAS chr1-1 0127 M9 cycle accumulation sec acc kar2p complex (PAS_chr1-1_0127_cycle_accumulation_sec_acc_Kar2p_complex)
   100 ATP + 100 H2O + PAS_chr1-1_0127_M9_misf2 → 100 ADP + 100 Phosphate + 100 H+ + PAS_chr1-1_0127_M9_misfolding_acc  (endoplasmic reticulum)

2597. PAS_chr1-1_0203_ERNG_NG_OSTC_complex ER N-glycosylation (PAS_chr1-1_0203_ERNG_NG_sec_OSTC_complex)
   (Glc)3(GlcNAc)2(Man)9(PP-Dol)1 + PAS_chr1-1_0203 → Dolichyl phosphate + PAS_chr1-1_0203_G3M9  (endoplasmic reticulum)

2598. PAS_chr1-1_0203_ERNG_FLI_NG_Cwh41p_complex ER Glycan trimming I (PAS_chr1-1_0203_ERNG_FLI_NG_sec_Cwh41p_complex)
   H2O + PAS_chr1-1_0203_G3M9 → D-Glucose + PAS_chr1-1_0203_G2M9  (endoplasmic reticulum)

2599. PAS_chr1-1_0203_ERNG_FLII_NG_Rot2p_complex ER Glycan trimming II (PAS_chr1-1_0203_ERNG_FLII_NG_sec_Rot2p_complex)
   H2O + PAS_chr1-1_0203_G2M9 → D-Glucose + PAS_chr1-1_0203_G1M9  (endoplasmic reticulum)

2600. PAS_chr1-1_0203_ERNG_FLIII_NG_Rot2p_complex ER Glycan trimming III (PAS_chr1-1_0203_ERNG_FLIII_NG_sec_Rot2p_complex)
   H2O + PAS_chr1-1_0203_G1M9 → D-Glucose + PAS_chr1-1_0203_M9  (endoplasmic reticulum)

2601. PAS_chr1-1_0203_ERNG_FLIV_NG_Mns1p_complex ER demanosylation I (PAS_chr1-1_0203_ERNG_FLIV_NG_sec_Mns1p_complex)
   H2O + PAS_chr1-1_0203_M9 → D-Mannose + PAS_chr1-1_0203_M8  (endoplasmic reticulum)

2602. PAS_chr1-1_0203_M8_COPII_TransM_ERGL1B_sec_Sec12p_Sar1p_Sec23p_Sec24p_Bet1p_Bos1p_complex Pre budding complex forming for soluble proteins (PAS_chr1-1_0203_COPII_TransM_ERGL1B_sec_Sec12p_Sar1p_Sec23p_Sec24p_Bet1p_Bos1p_complex)
   H2O + GTP + PAS_chr1-1_0203_M8 → Phosphate + H+ + GDP + PAS_chr1-1_0203_M8_COP_coated  (endoplasmic reticulum)

2603. PAS_chr1-1_0203_M8_COPII_TransM_ERGL1B_sec_Sec12p_Sar1p_Shl23p_Lst1p_Bet1p_Bos1p_complex Pre budding complex forming for soluble proteins (PAS_chr1-1_0203_COPII_TransM_ERGL1B_sec_Sec12p_Sar1p_Shl23p_Lst1p_Bet1p_Bos1p_complex)
   H2O + GTP + PAS_chr1-1_0203_M8 → Phosphate + H+ + GDP + PAS_chr1-1_0203_M8_COP_coated  (endoplasmic reticulum)

2604. PAS chr1-1 0203 M9 ERAD misfold sec Kar2p complex (PAS_chr1-1_0203_misfold_ERAD_sec_Kar2p_complex)
   15 ATP + 15 H2O + PAS_chr1-1_0203_M9 → 15 ADP + 15 Phosphate + 15 H+ + PAS_chr1-1_0203_M9_misf  (endoplasmic reticulum)

2605. PAS chr1-1 0203 M9 ERAD2B (PAS_chr1-1_0203_ERAD2B)
   PAS_chr1-1_0203_M9_misf → PAS_chr1-1_0203_M9_misf_G1  (endoplasmic reticulum)

2606. PAS_chr1-1_0203_M9_ER demanosylation_s_ERAD3A_sec_Mns1p_complex (PAS_chr1-1_0203_ERAD3A_sec_Mns1p_complex)
   H2O + PAS_chr1-1_0203_M9_misf_G1 → D-Mannose + PAS_chr1-1_0203_M9_misf_G2  (endoplasmic reticulum)

2607. PAS_chr1-1_0203_M9_ERNG_FL_NG_Htm1p_Pdi1P complex ER demanosylation (PAS_chr1-1_0203_ERAD4A_sec_Mnl1p_Pdi1p_complex)
   H2O + PAS_chr1-1_0203_M9_misf_G2 → D-Mannose + PAS_chr1-1_0203_M9_misf_G3  (endoplasmic reticulum)

2608. PAS chr1-1 0203 M9 GPImisfoldII (PAS_chr1-1_0203_ERAD5B)
   PAS_chr1-1_0203_M9_misf_G3 → PAS_chr1-1_0203_M9_misf_G4  (endoplasmic reticulum)

2609. PAS_chr1-1_0203_M9_Survaliancecplx formation of misfoled protein_Yos9p_Hrd3p_Hrd1p_Usa1p_Der1p (PAS_chr1-1_0203_ERADL_sec_Ubc6p_Ubc7p_Yos9p_Hrd1p_Hrd3p_Der1p_Usa1p_complex)
   PAS_chr1-1_0203_M9_misf_G4 → PAS_chr1-1_0203_M9_misf_G5  (endoplasmic reticulum)

2610. PAS chr1-1 0203 M9 cycle accumulation (PAS_chr1-1_0203_cycle_accumulation)
   PAS_chr1-1_0203_M9_misf → PAS_chr1-1_0203_M9_misf2  (endoplasmic reticulum)

2611. PAS chr1-1 0203 M9 cycle accumulation sec acc kar2p complex (PAS_chr1-1_0203_cycle_accumulation_sec_acc_Kar2p_complex)
   150 ATP + 150 H2O + PAS_chr1-1_0203_M9_misf2 → 150 ADP + 150 Phosphate + 150 H+ + PAS_chr1-1_0203_M9_misfolding_acc  (endoplasmic reticulum)

2612. PAS_chr1-1_0220_OG_M1_ERNG_NG_OSTC_complex ER N-glycosylation (PAS_chr1-1_0220_ERNG_NG_sec_OSTC_complex)
   3 (Glc)3(GlcNAc)2(Man)9(PP-Dol)1 + PAS_chr1-1_0220_OG_M1 → 3 Dolichyl phosphate + PAS_chr1-1_0220_OG_M1_G3M9  (endoplasmic reticulum)

2613. PAS_chr1-1_0220_OG_M1_ERNG_FLI_NG_Cwh41p_complex ER Glycan trimming I (PAS_chr1-1_0220_ERNG_FLI_NG_sec_Cwh41p_complex)
   3 H2O + PAS_chr1-1_0220_OG_M1_G3M9 → 3 D-Glucose + PAS_chr1-1_0220_OG_M1_G2M9  (endoplasmic reticulum)

2614. PAS_chr1-1_0220_OG_M1_ERNG_FLII_NG_Rot2p_complex ER Glycan trimming II (PAS_chr1-1_0220_ERNG_FLII_NG_sec_Rot2p_complex)
   3 H2O + PAS_chr1-1_0220_OG_M1_G2M9 → 3 D-Glucose + PAS_chr1-1_0220_OG_M1_G1M9  (endoplasmic reticulum)

2615. PAS_chr1-1_0220_OG_M1_ERNG_FLIII_NG_Rot2p_complex ER Glycan trimming III (PAS_chr1-1_0220_ERNG_FLIII_NG_sec_Rot2p_complex)
   3 H2O + PAS_chr1-1_0220_OG_M1_G1M9 → 3 D-Glucose + PAS_chr1-1_0220_OG_M1_M9  (endoplasmic reticulum)

2616. PAS_chr1-1_0220_OG_M1_ERNG_FLIV_NG_Mns1p_complex ER demanosylation I (PAS_chr1-1_0220_ERNG_FLIV_NG_sec_Mns1p_complex)
   3 H2O + PAS_chr1-1_0220_OG_M1_M9 → 3 D-Mannose + PAS_chr1-1_0220_OG_M1_M8  (endoplasmic reticulum)

2617. PAS_chr1-1_0220_OG_M1_M8_COPII_TransM_ERGL1B_sec_Sec12p_Sar1p_Sec23p_Sec24p_Bet1p_Bos1p_complex Pre budding complex forming for soluble proteins (PAS_chr1-1_0220_COPII_TransM_ERGL1B_sec_Sec12p_Sar1p_Sec23p_Sec24p_Bet1p_Bos1p_complex)
   H2O + GTP + PAS_chr1-1_0220_OG_M1_M8 → Phosphate + H+ + GDP + PAS_chr1-1_0220_OG_M1_M8_COP_coated  (endoplasmic reticulum)

2618. PAS_chr1-1_0220_OG_M1_M8_COPII_TransM_ERGL1B_sec_Sec12p_Sar1p_Shl23p_Lst1p_Bet1p_Bos1p_complex Pre budding complex forming for soluble proteins (PAS_chr1-1_0220_COPII_TransM_ERGL1B_sec_Sec12p_Sar1p_Shl23p_Lst1p_Bet1p_Bos1p_complex)
   H2O + GTP + PAS_chr1-1_0220_OG_M1_M8 → Phosphate + H+ + GDP + PAS_chr1-1_0220_OG_M1_M8_COP_coated  (endoplasmic reticulum)

2619. PAS chr1-1 0220 OG M1 M9 ERAD misfold sec Kar2p complex (PAS_chr1-1_0220_misfold_ERAD_sec_Kar2p_complex)
   41 ATP + 41 H2O + PAS_chr1-1_0220_OG_M1_M9 → 41 ADP + 41 Phosphate + 41 H+ + PAS_chr1-1_0220_OG_M1_M9_misf  (endoplasmic reticulum)

2620. PAS chr1-1 0220 OG M1 M9 ERAD2B (PAS_chr1-1_0220_ERAD2B)
   PAS_chr1-1_0220_OG_M1_M9_misf → PAS_chr1-1_0220_OG_M1_M9_misf_G1  (endoplasmic reticulum)

2621. PAS_chr1-1_0220_OG_M1_M9_ER demanosylation_s_ERAD3A_sec_Mns1p_complex (PAS_chr1-1_0220_ERAD3A_sec_Mns1p_complex)
   3 H2O + PAS_chr1-1_0220_OG_M1_M9_misf_G1 → 3 D-Mannose + PAS_chr1-1_0220_OG_M1_M9_misf_G2  (endoplasmic reticulum)

2622. PAS_chr1-1_0220_OG_M1_M9_ERNG_FL_NG_Htm1p_Pdi1P complex ER demanosylation (PAS_chr1-1_0220_ERAD4A_sec_Mnl1p_Pdi1p_complex)
   3 H2O + PAS_chr1-1_0220_OG_M1_M9_misf_G2 → 3 D-Mannose + PAS_chr1-1_0220_OG_M1_M9_misf_G3  (endoplasmic reticulum)

2623. PAS chr1-1 0220 OG M1 M9 GPImisfoldII (PAS_chr1-1_0220_ERAD5B)
   PAS_chr1-1_0220_OG_M1_M9_misf_G3 → PAS_chr1-1_0220_OG_M1_M9_misf_G4  (endoplasmic reticulum)

2624. PAS_chr1-1_0220_OG_M1_M9_Survaliancecplx formation of misfoled protein_Yos9p_Hrd3p_Hrd1p_Usa1p_Der1p (PAS_chr1-1_0220_ERADL_sec_Ubc6p_Ubc7p_Yos9p_Hrd1p_Hrd3p_Der1p_Usa1p_complex)
   PAS_chr1-1_0220_OG_M1_M9_misf_G4 → PAS_chr1-1_0220_OG_M1_M9_misf_G5  (endoplasmic reticulum)

2625. PAS chr1-1 0220 OG M1 M9 cycle accumulation (PAS_chr1-1_0220_cycle_accumulation)
   PAS_chr1-1_0220_OG_M1_M9_misf → PAS_chr1-1_0220_OG_M1_M9_misf2  (endoplasmic reticulum)

2626. PAS chr1-1 0220 OG M1 M9 cycle accumulation sec acc kar2p complex (PAS_chr1-1_0220_cycle_accumulation_sec_acc_Kar2p_complex)
   410 ATP + 410 H2O + PAS_chr1-1_0220_OG_M1_M9_misf2 → 410 ADP + 410 Phosphate + 410 H+ + PAS_chr1-1_0220_OG_M1_M9_misfolding_acc  (endoplasmic reticulum)

2627. PAS_chr1-1_0287_ERNG_NG_OSTC_complex ER N-glycosylation (PAS_chr1-1_0287_ERNG_NG_sec_OSTC_complex)
   2 (Glc)3(GlcNAc)2(Man)9(PP-Dol)1 + PAS_chr1-1_0287 → 2 Dolichyl phosphate + PAS_chr1-1_0287_G3M9  (endoplasmic reticulum)

2628. PAS_chr1-1_0287_ERNG_FLI_NG_Cwh41p_complex ER Glycan trimming I (PAS_chr1-1_0287_ERNG_FLI_NG_sec_Cwh41p_complex)
   2 H2O + PAS_chr1-1_0287_G3M9 → 2 D-Glucose + PAS_chr1-1_0287_G2M9  (endoplasmic reticulum)

2629. PAS_chr1-1_0287_ERNG_FLII_NG_Rot2p_complex ER Glycan trimming II (PAS_chr1-1_0287_ERNG_FLII_NG_sec_Rot2p_complex)
   2 H2O + PAS_chr1-1_0287_G2M9 → 2 D-Glucose + PAS_chr1-1_0287_G1M9  (endoplasmic reticulum)

2630. PAS_chr1-1_0287_ERNG_FLIII_NG_Rot2p_complex ER Glycan trimming III (PAS_chr1-1_0287_ERNG_FLIII_NG_sec_Rot2p_complex)
   2 H2O + PAS_chr1-1_0287_G1M9 → 2 D-Glucose + PAS_chr1-1_0287_M9  (endoplasmic reticulum)

2631. PAS_chr1-1_0287_ERNG_FLIV_NG_Mns1p_complex ER demanosylation I (PAS_chr1-1_0287_ERNG_FLIV_NG_sec_Mns1p_complex)
   2 H2O + PAS_chr1-1_0287_M9 → 2 D-Mannose + PAS_chr1-1_0287_M8  (endoplasmic reticulum)

2632. PAS_chr1-1_0287_M8_COPII_TransM_ERGL1B_sec_Sec12p_Sar1p_Sec23p_Sec24p_Bet1p_Bos1p_complex Pre budding complex forming for soluble proteins (PAS_chr1-1_0287_COPII_TransM_ERGL1B_sec_Sec12p_Sar1p_Sec23p_Sec24p_Bet1p_Bos1p_complex)
   H2O + GTP + PAS_chr1-1_0287_M8 → Phosphate + H+ + GDP + PAS_chr1-1_0287_M8_COP_coated  (endoplasmic reticulum)

2633. PAS_chr1-1_0287_M8_COPII_TransM_ERGL1B_sec_Sec12p_Sar1p_Shl23p_Lst1p_Bet1p_Bos1p_complex Pre budding complex forming for soluble proteins (PAS_chr1-1_0287_COPII_TransM_ERGL1B_sec_Sec12p_Sar1p_Shl23p_Lst1p_Bet1p_Bos1p_complex)
   H2O + GTP + PAS_chr1-1_0287_M8 → Phosphate + H+ + GDP + PAS_chr1-1_0287_M8_COP_coated  (endoplasmic reticulum)

2634. PAS chr1-1 0287 M9 ERAD misfold sec Kar2p complex (PAS_chr1-1_0287_misfold_ERAD_sec_Kar2p_complex)
   13 ATP + 13 H2O + PAS_chr1-1_0287_M9 → 13 ADP + 13 Phosphate + 13 H+ + PAS_chr1-1_0287_M9_misf  (endoplasmic reticulum)

2635. PAS chr1-1 0287 M9 ERAD2B (PAS_chr1-1_0287_ERAD2B)
   PAS_chr1-1_0287_M9_misf → PAS_chr1-1_0287_M9_misf_G1  (endoplasmic reticulum)

2636. PAS_chr1-1_0287_M9_ER demanosylation_s_ERAD3A_sec_Mns1p_complex (PAS_chr1-1_0287_ERAD3A_sec_Mns1p_complex)
   2 H2O + PAS_chr1-1_0287_M9_misf_G1 → 2 D-Mannose + PAS_chr1-1_0287_M9_misf_G2  (endoplasmic reticulum)

2637. PAS_chr1-1_0287_M9_ERNG_FL_NG_Htm1p_Pdi1P complex ER demanosylation (PAS_chr1-1_0287_ERAD4A_sec_Mnl1p_Pdi1p_complex)
   2 H2O + PAS_chr1-1_0287_M9_misf_G2 → 2 D-Mannose + PAS_chr1-1_0287_M9_misf_G3  (endoplasmic reticulum)

2638. PAS chr1-1 0287 M9 GPImisfoldII (PAS_chr1-1_0287_ERAD5B)
   PAS_chr1-1_0287_M9_misf_G3 → PAS_chr1-1_0287_M9_misf_G4  (endoplasmic reticulum)

2639. PAS_chr1-1_0287_M9_Survaliancecplx formation of misfoled protein_Yos9p_Hrd3p_Hrd1p_Usa1p_Der1p (PAS_chr1-1_0287_ERADL_sec_Ubc6p_Ubc7p_Yos9p_Hrd1p_Hrd3p_Der1p_Usa1p_complex)
   PAS_chr1-1_0287_M9_misf_G4 → PAS_chr1-1_0287_M9_misf_G5  (endoplasmic reticulum)

2640. PAS chr1-1 0287 M9 cycle accumulation (PAS_chr1-1_0287_cycle_accumulation)
   PAS_chr1-1_0287_M9_misf → PAS_chr1-1_0287_M9_misf2  (endoplasmic reticulum)

2641. PAS chr1-1 0287 M9 cycle accumulation sec acc kar2p complex (PAS_chr1-1_0287_cycle_accumulation_sec_acc_Kar2p_complex)
   130 ATP + 130 H2O + PAS_chr1-1_0287_M9_misf2 → 130 ADP + 130 Phosphate + 130 H+ + PAS_chr1-1_0287_M9_misfolding_acc  (endoplasmic reticulum)